Chlorocyclohexane and chlorobenzene degradation in Streptococcus pyogenes STAB1102
Subsystem of 1437008.3 (emmamglass/PATHGENN), a genome-scale metabolic model of Streptococcus pyogenes STAB1102. It holds 5 reactions and 3 genes.
The model file names no subsystems; reactions are grouped by the subsystem or pathway that their identifiers have in BiGG, VMH, KEGG or MetaCyc, so a group may be only a fragment of its pathway.
The model names genes by KEGG entries, such as too:C7K38_03785. These are probably homologs, not this organism's own genes.

- 4-Chlorocatechol + O2 → 5-Chloro-2-hydroxymuconic semialdehyde + H+ in the cytosol. rxn03706 (EC 1.13.11.2), encoded by too:C7K38_03785 or spyh:L897_08885.
- 1,3,4,6-Tetrachloro-1,4-cyclohexadiene + H2O ⇌ H+ + Cl- + 2,4,5-Trichloro-2,5-cyclohexadiene-1-ol in the cytosol. 1,3,4,6-Tetrachloro-1,4-cyclohexadiene chlorohydrolase (EC 3.8.1.5), encoded by dia:Dtpsy_1592.
- 2,4,5-Trichloro-2,5-cyclohexadiene-1-ol + H2O ⇌ 2,5-Dichloro-2,5-cyclohexadiene-1,4-diol + H+ + Cl- in the cytosol. LINB2-RXN (EC 3.8.1.5), encoded by dia:Dtpsy_1592.
- beta-BHC + H2O ⇌ beta-2,3,4,5,6-Pentachlorocyclohexanol + H+ + Cl- in the cytosol. beta-hexachlorocyclohexane halidohydrolase (EC 3.8.1.5), encoded by dia:Dtpsy_1592.
- H2O + beta-2,3,4,5,6-Pentachlorocyclohexanol ⇌ beta-2,3,5,6-Tetrachloro-1,4-cyclohexanediol + H+ + Cl- in the cytosol. beta-2,3,4,5,6-Pentachlorocyclohexanol halidohydrolase (EC 3.8.1.5), encoded by dia:Dtpsy_1592.